Squalene and cholesterol synthesis in Staphylococcus epidermidis UC7032
Subsystem of AGORA2 Staphylococcus epidermidis UC7032, a genome-scale metabolic model of Staphylococcus epidermidis UC7032, version 2.01. It holds 7 reactions and 16 genes.

- Farnesyl diphosphate ⇌ alpha-Farnesene + Diphosphate in the cytosol. (2E,6E)-farnesyl-diphosphate diphosphate-lyase(alpha-farnesene-forming), encoded by WP_002446472.1 or L086_RS10475.
- 2 H+ + Hydroxymethylglutaryl-CoA + 2 NADH → CoA + (R)-mevalonate + 2 NAD+ in the cytosol. Hydroxymethylglutaryl CoA reductase (ir) (EC 1.1.1.88), encoded by L086_RS09420.
- ATP + (R)-mevalonate → (R)-5-phosphonatomevalonate(3-) + ADP + H+ in the cytosol. Mevalonate Kinase (ATP) Cytosol, encoded by (L086_RS04610 or WP_002445774.1) or (WP_002457913.1 or L086_RS06250).
- (R)-5-phosphonatomevalonate(3-) + ATP → (R)-5-Diphosphomevalonate + ADP in the cytosol. Phosphomevalonate Kinase, Cytosol, encoded by WP_038812830.1 or L086_RS04620.
- (R)-5-Diphosphomevalonate + ATP → ADP + CO2 + Isopentenyl diphosphate + phosphate in the cytosol. Diphosphomevalonate Decarboxylase, Cytosol, encoded by (L086_RS04615 or WP_002469363.1) or WP_002457873.1.
- Isopentenyl diphosphate ⇌ Dimethylallyl diphosphate in the cytosol. Isopentenyl-Diphosphate D-Isomerase (EC 5.3.3.2), encoded by L086_RS02835 or L086_RS06930.
- CoA + H+ + Hydroxymethylglutaryl-CoA ⇌ Acetoacetyl-CoA + Acetyl-CoA + H2O in the cytosol. Hydroxymethylglutaryl CoA synthase (EC 2.3.3.10), encoded by WP_038812434.1 or L086_RS09425.